β-alanine biosynthesis II in an organism or community that the file does not name
Subsystem of model_rs (Subasree514/Flux_Simulations), a genome-scale metabolic model of an organism or community that the file does not name. It holds 4 reactions.

- 3-HYDROXY-PROPIONATE + NAD → MALONATE-S-ALD + NADH + H+ in the mitochondrion. 3-HYDROXYPROPIONATE-DEHYDROGENASE-RXN:NIL (EC 1.1.1.59), no gene assigned.
- NAD + PROPIONYL-COA → ACRYLYL-COA + NADH + H+ in the peroxisome. PROPCOASYN-RXN:NIL (EC 1.3.99.3), no gene assigned.
- 3-HYDROXY-PROPIONYL-COA ⇌ ACRYLYL-COA + 4 H+ + H2O in the peroxisome. RXN-6383:NIL (EC 4.2.1.17), no gene assigned.
- 3-HYDROXY-PROPIONYL-COA + H2O → 3-HYDROXY-PROPIONATE + CO-A + 5 H+ in the peroxisome. RXN-6384:NIL (EC 3.1.2.4), no gene assigned.